Alternate Carbon and Nitrogen source, Amines and Polyamines Metabolism in Pseudomonas putida KT2440
Subsystem of manoli_sucrose (SBGlab/PROMICON), a genome-scale metabolic model of Pseudomonas putida KT2440. It holds 28 reactions and 41 genes.
The model file names no subsystems; reactions are grouped by the subsystem or pathway that their identifiers have in BiGG, VMH, KEGG or MetaCyc, so a group may be only a fragment of its pathway.

reaction | equation | compartment | EC | gene rule | PMID
BETALDHy: betaine aldehyde dehydrogenase | H2O + Nicotinamide adenine dinucleotide phosphate + Betaine_aldehyde → 2 H + Nicotinamide adenine dinucleotide phosphate reduced + Glycine_betaine | cytosol | 1.2.1.8 | PP_5063 | -
GBDM: Glycine betaine demethylase | H2O + O2 + Glycine_betaine → Hydrogen_peroxide + Formaldehyde + N N Dimethylglycine | cytosol | - | PP_0310 and PP_0311 | -
DMGDH2: dimethylglycine dehydrogenase | H2O + Nicotinamide adenine dinucleotide + N N Dimethylglycine ⇌ H + Nicotinamide adenine dinucleotide reduced + Formaldehyde + Sarcosine | cytosol | - | PP_0315 and PP_0316 | -
SARCOX2: sarcosine oxidase tetrahydrofolate dependent | O2 + 5 6 7 8 Tetrahydrofolate + Sarcosine → Hydrogen_peroxide + Glycine + 5 10 Methylenetetrahydrofolate | cytosol | - | PP_0323 and PP_0324 and PP_0325 and PP_0326 | -
CHOLSH: choline sulphatase | H2O + Choline_sulfate → H + Sulfate + Choline | cytosol | 3.1.6.6 | PP_0077 | -
CREAT: Creatinase | H2O + Creatine → Urea + Sarcosine | cytosol | - | PP_3667 | -
CRNDH: carnitine 3 dehydrogenase | Nicotinamide adenine dinucleotide + L_Carnitine → H + Nicotinamide adenine dinucleotide reduced + 3_dehydrocarnitine | cytosol | - | PP_0301 and PP_0302 and PP_0303 | -
OCOAT4: 3 oxoacid CoA transferase Succinyl CoA dehydrocarnitine | Succinyl_CoA + 3_dehydrocarnitine → Succinate + 3 dehydrocarnitine coenzyme A | cytosol | - | PP_3122 and PP_3123 | -
GLYBACT1r: Glycine betaine CoA C acetyltransferase | Coenzyme_A + 3 dehydrocarnitine coenzyme A ⇌ Acetyl_CoA + glycine betaine coenzyme A | cytosol | - | PP_2051 or PP_4636 | -
GLYBCOAT: Glycine betaine CoA thioesterase | H2O + glycine betaine coenzyme A → H + Coenzyme_A + Glycine_betaine | cytosol | - | - | -
CRTNIH: Creatinine iminohydrolase | H2O + H + Creatinine → Ammonium + N_Methylhydantoin | cytosol | - | PP_3189 | -
NMTHDA: N methylhydantoinase ATP hydrolysing | ATP + 2 H2O + N_Methylhydantoin → ADP + 2 H + Phosphate + N_Carbamoylsarcosine | cytosol | - | PP_3515 and PP_3514 | -
CARBSARAH: N carbamoylsarcosine amidohydrolase | H2O + 2 H + N_Carbamoylsarcosine → Ammonium + CO2 + Sarcosine | cytosol | - | PP_3941 | -
DGBUTNH: 1 4 diguanidinobutane amidinohydrolase | H2O + 1 4 Diguanidinobutane → Agmatine + Urea | cytosol | - | - | -
GACH: guanidinoacetase | H2O + Guanidinoacetate → Urea + Glycine | cytosol | - | - | -
GPTNH: guanidinovalerate amidinohydrolase | H2O + delta Guanidinovaleric acid → 5_Aminopentanoate + Urea | cytosol | - | - | -
PTRCTA2: Putrescine Transaminase pyruvate | Pyruvate + Putrescine → L_Alanine + 4_Aminobutanal | cytosol | - | PP_5182 or PP_2180 | -
GG15DAPAH: gamma glutamyl delta amino valeric acid hydrolase | H2O + gamma glutamyl gamma delta Aminovalerate acid → 5_Aminopentanoate + L_Glutamate | cytosol | - | PP_3598 or PP_5298 or PP_2179 or PP_1842 | -
GG15DAPS: gamma glutamyl cadaverine synthase | ATP + 1 5 Diaminopentane + L_Glutamate → ADP + H + Phosphate + gamma glutamyl cadaverine synthase | cytosol | - | PP_3148 or PP_5184 or PP_4399 or PP_2178 or PP_5299 or PP_5183 or PP_4547 | -
GG15DAPO: gamma glutamyl cadaverine oxidase | H2O + O2 + gamma glutamyl cadaverine synthase → Ammonium + Hydrogen_peroxide + gamma glutamyl delta Aminopentanal | cytosol | - | PP_2448 or PP_4548 or PP_3146 or PP_5273 or PP_4020 | -
GG15DAPDxr: gamma glutamyl delta aminovalerate dehydrogenase | H2O + Nicotinamide adenine dinucleotide + gamma glutamyl delta Aminopentanal ⇌ 2 H + Nicotinamide adenine dinucleotide reduced + gamma glutamyl gamma delta Aminovalerate acid | cytosol | - | PP_5278 | -
GGDAPS: gamma glutamyl diaminopropane synthase | ATP + 1 3 Diaminopropane + L_Glutamate → ADP + H + Phosphate + gamma glutamyl diaminopropane | cytosol | - | PP_4547 or PP_3148 or PP_5184 or PP_5183 or PP_5299 or PP_2178 or PP_4399 | -
GGDAPO: gamma glutamyl diaminopropane oxidase | H2O + O2 + gamma glutamyl diaminopropane → Ammonium + Hydrogen_peroxide + gamma glutamyl beta Aminopropion aldehyde | cytosol | - | PP_4548 | -
GGDAPDxr: gamma glutamyl beta aminopropionate dehydrogenase | H2O + Nicotinamide adenine dinucleotide + gamma glutamyl beta Aminopropion aldehyde ⇌ 2 H + Nicotinamide adenine dinucleotide reduced + gamma glutamyl gamma beta Aminopropionate | cytosol | - | PP_5278 | -
GGDAPAH: gamma glutamyl beta aminopropionic acid hydrolase | H2O + gamma glutamyl gamma beta Aminopropionate → L_Glutamate + beta_Alanine | cytosol | - | PP_3598 or PP_2179 or PP_1842 or PP_5298 | -
GGSPMDS: gamma glutamyl spermidine synthase | ATP + L_Glutamate + Spermidine → ADP + H + Phosphate + gamma glutamyl spermidine | cytosol | - | PP_3148 | -
GGSPMDO: gamma glutamyl spermidine oxidase | H2O + O2 + gamma glutamyl spermidine → 1 3 Diaminopropane + Hydrogen_peroxide + gamma glutamyl gamma butyraldehyde | cytosol | - | PP_3146 or PP_4020 or PP_4548 or PP_2448 or PP_5273 | -
GGGABADxr: gamma glutamyl gamma aminobutyric acid dehydrogenase | H2O + Nicotinamide adenine dinucleotide + gamma glutamyl gamma butyraldehyde ⇌ 2 H + Nicotinamide adenine dinucleotide reduced + gamma glutamyl gamma aminobutyric acid | cytosol | - | PP_5278 | -